Pathway: Biosynthesis of secondary metabolites - Sinorhizobium meliloti Rm41 (part 1 of 3)
KEGG pathway smi01110
Organism: Sinorhizobium meliloti Rm41 (Prokaryotes > Bacteria > Alphaproteobacteria > Sinorhizobium)
The steps and any description are KEGG's general ones. This genome's genes are matched to them by orthology.
Class: Pathway map

## Valine/isoleucine biosynthesis, pyruvate => valine / 2-oxobutanoate => isoleucine (module M00019, complete in this genome)
(1) Pyruvate <=> (S)-2-Acetolactate. (S)-2-Acetolactate + CO2 <=> 2 Pyruvate (R00226, EC 2.2.1.6). Catalysed by acetolactate synthase I/II/III large subunit: ilvB1 (BN406_00202), ilvI (BN406_01936), ilvG (BN406_02029), BN406_03706, BN406_03874, BN406_04001; acetolactate synthase I/III small subunit: ilvH (BN406_01935).
(2) (S)-2-Acetolactate <=> 3-Hydroxy-3-methyl-2-oxobutanoic acid (R05071, EC 1.1.1.86). Catalysed by ketol-acid reductoisomerase: ilvC (BN406_01888).
(3) 3-Hydroxy-3-methyl-2-oxobutanoic acid <=> (R)-2,3-Dihydroxy-3-methylbutanoate. (R)-2,3-Dihydroxy-3-methylbutanoate + NADP+ <=> 3-Hydroxy-3-methyl-2-oxobutanoic acid + NADPH + H+ (R04440, EC 1.1.1.86). Catalysed by ketol-acid reductoisomerase: ilvC.
Alternative to steps 2-3: (S)-2-Acetolactate => (R)-2,3-Dihydroxy-3-methylbutanoate. (R)-2,3-Dihydroxy-3-methylbutanoate + NADP+ <=> (S)-2-Acetolactate + NADPH + H+ (R04439, EC 1.1.1.86). Catalysed by ketol-acid reductoisomerase: ilvC.
(4) (R)-2,3-Dihydroxy-3-methylbutanoate <=> 3-Methyl-2-oxobutanoic acid. (R)-2,3-Dihydroxy-3-methylbutanoate <=> 3-Methyl-2-oxobutanoic acid + H2O (R04441, EC 4.2.1.9). Catalysed by dihydroxy-acid dehydratase: ilvD (BN406_02684).
(5) 3-Methyl-2-oxobutanoic acid <=> L-Valine. L-Valine + 2-Oxoglutarate <=> 3-Methyl-2-oxobutanoic acid + L-Glutamate (R01214, EC 2.6.1.42). Catalysed by branched-chain amino acid aminotransferase: ilvE2 (BN406_00628), ilvE (BN406_03352).
(6) New starting compound: 2-Oxobutanoate <=> (S)-2-Aceto-2-hydroxybutanoate. Pyruvate + 2-Oxobutanoate <=> (S)-2-Aceto-2-hydroxybutanoate + CO2 (R08648, EC 2.2.1.6). Catalysed by acetolactate synthase I/II/III large subunit: ilvB1, ilvI, ilvG, BN406_03706, BN406_03874, BN406_04001; acetolactate synthase I/III small subunit: ilvH.
(7) (S)-2-Aceto-2-hydroxybutanoate <=> (R)-3-Hydroxy-3-methyl-2-oxopentanoate (R05069, EC 1.1.1.86). Catalysed by ketol-acid reductoisomerase: ilvC.
(8) (R)-3-Hydroxy-3-methyl-2-oxopentanoate <=> (R)-2,3-Dihydroxy-3-methylpentanoate. (R)-2,3-Dihydroxy-3-methylpentanoate + NADP+ <=> (R)-3-Hydroxy-3-methyl-2-oxopentanoate + NADPH + H+ (R05068, EC 1.1.1.86). Catalysed by ketol-acid reductoisomerase: ilvC.
(9) (R)-2,3-Dihydroxy-3-methylpentanoate <=> (S)-3-Methyl-2-oxopentanoic acid. (R)-2,3-Dihydroxy-3-methylpentanoate <=> (S)-3-Methyl-2-oxopentanoic acid + H2O (R05070, EC 4.2.1.9). Catalysed by dihydroxy-acid dehydratase: ilvD.
(10) (S)-3-Methyl-2-oxopentanoic acid <=> L-Isoleucine. L-Isoleucine + 2-Oxoglutarate <=> (S)-3-Methyl-2-oxopentanoic acid + L-Glutamate (R02199, EC 2.6.1.42). Catalysed by branched-chain amino acid aminotransferase: ilvE2, ilvE.

## Histidine biosynthesis, PRPP => histidine (module M00026, complete in this genome)
(1) 5-Phospho-alpha-D-ribose 1-diphosphate <=> 1-(5-Phospho-D-ribosyl)-ATP. 1-(5-Phospho-D-ribosyl)-ATP + Diphosphate <=> ATP + 5-Phospho-alpha-D-ribose 1-diphosphate (R01071, EC 2.4.2.17). Catalysed by ATP phosphoribosyltransferase: hisG (BN406_00445); ATP phosphoribosyltransferase regulatory subunit: hisZ (BN406_00444).
(2) 1-(5-Phospho-D-ribosyl)-ATP <=> Phosphoribosyl-AMP. 1-(5-Phospho-D-ribosyl)-ATP + H2O <=> Phosphoribosyl-AMP + Diphosphate (R04035, EC 3.6.1.31). Catalysed by phosphoribosyl-ATP pyrophosphohydrolase: hisE (BN406_03184).
(3) Phosphoribosyl-AMP <=> 5-(5-Phospho-D-ribosylaminoformimino)-1-(5-phosphoribosyl)-imidazole-4-carboxamide. Phosphoribosyl-AMP + H2O <=> 5-(5-Phospho-D-ribosylaminoformimino)-1-(5-phosphoribosyl)-imidazole-4-carboxamide (R04037, EC 3.5.4.19). Catalysed by phosphoribosyl-AMP cyclohydrolase: hisI (BN406_01151).
(4) 5-(5-Phospho-D-ribosylaminoformimino)-1-(5-phosphoribosyl)-imidazole-4-carboxamide <=> N-(5'-Phospho-D-1'-ribulosylformimino)-5-amino-1-(5''-phospho-D-ribosyl)-4-imidazolecarboxamide (R04640, EC 5.3.1.16). Catalysed by phosphoribosylformimino-5-aminoimidazole carboxamide ribotide isomerase: hisA (BN406_03186).
(5) N-(5'-Phospho-D-1'-ribulosylformimino)-5-amino-1-(5''-phospho-D-ribosyl)-4-imidazolecarboxamide <=> D-erythro-1-(Imidazol-4-yl)glycerol 3-phosphate. N-(5'-Phospho-D-1'-ribulosylformimino)-5-amino-1-(5''-phospho-D-ribosyl)-4-imidazolecarboxamide + L-Glutamine <=> D-erythro-1-(Imidazol-4-yl)glycerol 3-phosphate + 1-(5'-Phosphoribosyl)-5-amino-4-imidazolecarboxamide + L-Glutamate (R04558, EC 4.3.2.10). Catalysed by imidazole glycerol-phosphate synthase subunit HisF: hisF (BN406_03185); imidazole glycerol-phosphate synthase subunit HisH: hisH (BN406_03187).
(6) D-erythro-1-(Imidazol-4-yl)glycerol 3-phosphate <=> 3-(Imidazol-4-yl)-2-oxopropyl phosphate. D-erythro-1-(Imidazol-4-yl)glycerol 3-phosphate <=> 3-(Imidazol-4-yl)-2-oxopropyl phosphate + H2O (R03457, EC 4.2.1.19). Catalysed by imidazoleglycerol-phosphate dehydratase: hisB (BN406_03189).
(7) 3-(Imidazol-4-yl)-2-oxopropyl phosphate <=> L-Histidinol phosphate. L-Histidinol phosphate + 2-Oxoglutarate <=> 3-(Imidazol-4-yl)-2-oxopropyl phosphate + L-Glutamate (R03243, EC 2.6.1.9). Catalysed by histidinol-phosphate aminotransferase: BN406_00708, hisC1 (BN406_02520), hisC2 (BN406_03069), hisC3 (BN406_03628).
(8) L-Histidinol phosphate <=> L-Histidinol. L-Histidinol phosphate + H2O <=> L-Histidinol + Orthophosphate (R03013, EC 3.1.3.15). Catalysed by histidinol-phosphatase: IMPL2 (BN406_02681), BN406_03887.
(9) L-Histidinol <=> L-Histidinal. L-Histidinol + NAD+ <=> L-Histidinal + NADH + H+ (R03012, EC 1.1.1.23). Catalysed by histidinol dehydrogenase: hisD1 (BN406_00228), hisD2 (BN406_03634).
(10) L-Histidinal <=> L-Histidine. L-Histidinal + H2O + NAD+ <=> L-Histidine + NADH + H+ (R01163, EC 1.1.1.23). Catalysed by histidinol dehydrogenase: hisD1, hisD2.

## Shikimate pathway, phosphoenolpyruvate + erythrose-4P => chorismate (module M00022, complete in this genome)
(1) Phosphoenolpyruvate + D-Erythrose 4-phosphate <=> 2-Dehydro-3-deoxy-D-arabino-heptonate 7-phosphate. Phosphoenolpyruvate + D-Erythrose 4-phosphate + H2O <=> 2-Dehydro-3-deoxy-D-arabino-heptonate 7-phosphate + Orthophosphate (R01826, EC 2.5.1.54). Catalysed by 3-deoxy-7-phosphoheptulonate synthase: aroF (BN406_01587).
(2) 2-Dehydro-3-deoxy-D-arabino-heptonate 7-phosphate <=> 3-Dehydroquinate. 2-Dehydro-3-deoxy-D-arabino-heptonate 7-phosphate <=> 3-Dehydroquinate + Orthophosphate (R03083, EC 4.2.3.4). Catalysed by 3-dehydroquinate synthase: aroB (BN406_02534).
(3) 3-Dehydroquinate <=> 3-Dehydroshikimate. 3-Dehydroquinate <=> 3-Dehydroshikimate + H2O (R03084, EC 4.2.1.10). Catalysed by 3-dehydroquinate dehydratase II: aroQ (BN406_01054), BN406_06707.
(4) 3-Dehydroshikimate <=> Shikimate. Shikimate + NADP+ <=> 3-Dehydroshikimate + NADPH + H+ (R02413, EC 1.1.1.25). Catalysed by shikimate dehydrogenase: aroE (BN406_03139).
(5) Shikimate <=> Shikimate 3-phosphate. ATP + Shikimate <=> ADP + Shikimate 3-phosphate (R02412, EC 2.7.1.71). Catalysed by shikimate kinase: aroK (BN406_02535).
(6) Shikimate 3-phosphate <=> 5-O-(1-Carboxyvinyl)-3-phosphoshikimate. Phosphoenolpyruvate + Shikimate 3-phosphate <=> Orthophosphate + 5-O-(1-Carboxyvinyl)-3-phosphoshikimate (R03460, EC 2.5.1.19). Catalysed by 3-phosphoshikimate 1-carboxyvinyltransferase: aroA (BN406_03384).
(7) 5-O-(1-Carboxyvinyl)-3-phosphoshikimate <=> Chorismate. 5-O-(1-Carboxyvinyl)-3-phosphoshikimate <=> Chorismate + Orthophosphate (R01714, EC 4.2.3.5). Catalysed by chorismate synthase: aroC (BN406_00556).

## Tryptophan biosynthesis, chorismate => tryptophan (module M00023, complete in this genome)
(1) Chorismate <=> Anthranilate. Chorismate + Ammonia <=> Anthranilate + Pyruvate + H2O (R00985, EC 4.1.3.27). Catalysed by anthranilate synthase: trpE(G) (BN406_02235). Alternatively: Chorismate + L-Glutamine <=> Anthranilate + Pyruvate + L-Glutamate (R00986, EC 4.1.3.27). Catalysed by anthranilate synthase: trpE(G).
(2) Anthranilate <=> N-(5-Phospho-D-ribosyl)anthranilate. N-(5-Phospho-D-ribosyl)anthranilate + Diphosphate <=> Anthranilate + 5-Phospho-alpha-D-ribose 1-diphosphate (R01073, EC 2.4.2.18). Catalysed by anthranilate phosphoribosyltransferase: trpD (BN406_01412).
(3) N-(5-Phospho-D-ribosyl)anthranilate <=> 1-(2-Carboxyphenylamino)-1-deoxy-D-ribulose 5-phosphate (R03509, EC 5.3.1.24). Catalysed by phosphoribosylanthranilate isomerase: trpF (BN406_03162).
(4) 1-(2-Carboxyphenylamino)-1-deoxy-D-ribulose 5-phosphate <=> Indoleglycerol phosphate. 1-(2-Carboxyphenylamino)-1-deoxy-D-ribulose 5-phosphate <=> Indoleglycerol phosphate + CO2 + H2O (R03508, EC 4.1.1.48). Catalysed by indole-3-glycerol phosphate synthase: trpC (BN406_01413).
(5) Indoleglycerol phosphate <=> L-Tryptophan. L-Serine + Indoleglycerol phosphate <=> L-Tryptophan + D-Glyceraldehyde 3-phosphate + H2O (R02722, EC 4.2.1.20). Catalysed by tryptophan synthase alpha chain: trpA (BN406_03164); tryptophan synthase beta chain: trpB (BN406_03163).

## Glyoxylate cycle (module M00012, complete in this genome)
(1) Acetyl-CoA + Oxaloacetate <=> Citrate. Citrate + CoA <=> Acetyl-CoA + H2O + Oxaloacetate (R00351, EC 2.3.3.1). Catalysed by citrate synthase: gltA (BN406_01240).
(2) Citrate <=> cis-Aconitate. Citrate <=> cis-Aconitate + H2O (R01325, EC 4.2.1.3). Catalysed by aconitate hydratase: acnA (BN406_03030).
(3) cis-Aconitate <=> Isocitrate. Isocitrate <=> cis-Aconitate + H2O (R01900, EC 4.2.1.3). Catalysed by aconitate hydratase: acnA.
(4) Isocitrate <=> Glyoxylate. Isocitrate <=> Succinate + Glyoxylate (R00479, EC 4.1.3.1). Catalysed by isocitrate/methylisocitrate lyase: aceA (BN406_00337).
(5) Acetyl-CoA + Glyoxylate <=> (S)-Malate. (S)-Malate + CoA <=> Acetyl-CoA + H2O + Glyoxylate (R00472, EC 2.3.3.9). Catalysed by malate synthase: glcB (BN406_03196).
(6) (S)-Malate <=> Oxaloacetate. (S)-Malate + NAD+ <=> Oxaloacetate + NADH + H+ (R00342, EC 1.1.1.37). Catalysed by malate dehydrogenase: mdh (BN406_02912).

## Threonine biosynthesis, aspartate => homoserine => threonine (module M00018, complete in this genome)
(1) L-Aspartate <=> 4-Phospho-L-aspartate. ATP + L-Aspartate <=> ADP + 4-Phospho-L-aspartate (R00480, EC 2.7.2.4). Catalysed by aspartate kinase: lysC (BN406_02471).
(2) 4-Phospho-L-aspartate <=> L-Aspartate 4-semialdehyde. L-Aspartate 4-semialdehyde + Orthophosphate + NADP+ <=> 4-Phospho-L-aspartate + NADPH + H+ (R02291, EC 1.2.1.11). Catalysed by aspartate-semialdehyde dehydrogenase: asd (BN406_03111).
(3) L-Aspartate 4-semialdehyde <=> L-Homoserine. L-Homoserine + NAD+ <=> L-Aspartate 4-semialdehyde + NADH + H+ (R01773, EC 1.1.1.3). Catalysed by homoserine dehydrogenase: BN406_01464. Alternatively: L-Homoserine + NADP+ <=> L-Aspartate 4-semialdehyde + NADPH + H+ (R01775, EC 1.1.1.3). Catalysed by homoserine dehydrogenase: BN406_01464.
(4) L-Homoserine <=> O-Phospho-L-homoserine. ATP + L-Homoserine <=> ADP + O-Phospho-L-homoserine (R01771, EC 2.7.1.39). Catalysed by homoserine kinase type II: thrB (BN406_00568).
(5) O-Phospho-L-homoserine <=> L-Threonine. O-Phospho-L-homoserine + H2O <=> L-Threonine + Orthophosphate (R01466, EC 4.2.3.1). Catalysed by threonine synthase: thrC (BN406_00577).

## Trehalose biosynthesis, D-glucose-1P => trehalose (module M00565, complete in this genome)
(1) D-Glucose 1-phosphate <=> ADP-glucose. ATP + D-Glucose 1-phosphate <=> Diphosphate + ADP-glucose (R00948, EC 2.7.7.27). Catalysed by glucose-1-phosphate adenylyltransferase: glgC (BN406_02701).
(2) ADP-glucose <=> Amylose. ADP-glucose + Amylose <=> ADP + Amylose (R02421, EC 2.4.1.21). Catalysed by starch synthase: glgA1 (BN406_02702), glgA2 (BN406_05289).
(3) Amylose <=> Starch (R02110, EC 2.4.1.18). Catalysed by 1,4-alpha-glucan branching enzyme: glgB (BN406_02700).
(4) Starch <=> Maltodextrin. Starch + n H2O <=> (n+1) Maltodextrin (R11261, EC 3.2.1.68). Catalysed by isoamylase: glgX (BN406_05418).
(5) Maltodextrin <=> 1-alpha-D-[(1->4)-alpha-D-Glucosyl](n-1)-alpha-D-glucopyranoside (R01824, EC 5.4.99.15). Catalysed by (1->4)-alpha-D-glucan 1-alpha-D-glucosylmutase: BN406_05220.
(6) 1-alpha-D-[(1->4)-alpha-D-Glucosyl](n-1)-alpha-D-glucopyranoside <=> alpha,alpha-Trehalose. 1-alpha-D-[(1->4)-alpha-D-Glucosyl](n-1)-alpha-D-glucopyranoside + H2O <=> alpha,alpha-Trehalose + Maltodextrin (R11256, EC 3.2.1.141). Catalysed by maltooligosyltrehalose trehalohydrolase: BN406_05417.

## Leucine biosynthesis, 2-oxoisovalerate => 2-oxoisocaproate (module M00432, complete in this genome)
(1) 3-Methyl-2-oxobutanoic acid + Acetyl-CoA <=> alpha-Isopropylmalate. alpha-Isopropylmalate + CoA <=> Acetyl-CoA + 3-Methyl-2-oxobutanoic acid + H2O (R01213, EC 2.3.3.13). Catalysed by 2-isopropylmalate synthase: BN406_00852, leuA (BN406_02230).
(2) alpha-Isopropylmalate <=> (2R,3S)-3-Isopropylmalate. alpha-Isopropylmalate <=> 2-Isopropylmaleate + H2O (R03968, EC 4.2.1.33). Catalysed by 3-isopropylmalate/(R)-2-methylmalate dehydratase large subunit: leuC (BN406_03006); 3-isopropylmalate/(R)-2-methylmalate dehydratase small subunit: leuD (BN406_02977). Then: (2R,3S)-3-Isopropylmalate <=> 2-Isopropylmaleate + H2O (R04001, EC 4.2.1.33). Catalysed by 3-isopropylmalate/(R)-2-methylmalate dehydratase large subunit: leuC; 3-isopropylmalate/(R)-2-methylmalate dehydratase small subunit: leuD.
(3) (2R,3S)-3-Isopropylmalate => 4-Methyl-2-oxopentanoate. (2R,3S)-3-Isopropylmalate + NAD+ <=> (2S)-2-Isopropyl-3-oxosuccinate + NADH + H+ (R04426, EC 1.1.1.85). Catalysed by 3-isopropylmalate dehydrogenase: leuB (BN406_03106). Then: 4-Methyl-2-oxopentanoate + CO2 <=> (2S)-2-Isopropyl-3-oxosuccinate (R01652). Non-enzymatic.

## dTDP-L-Rha biosynthesis, Glc-1P => dTDP-L-Rha (module M00793, complete in this genome)
(1) D-Glucose 1-phosphate <=> dTDP-glucose. dTTP + D-Glucose 1-phosphate <=> Diphosphate + dTDP-glucose (R02328, EC 2.7.7.24). Catalysed by glucose-1-phosphate thymidylyltransferase: rmlA1 (BN406_05760), rmlA3 (BN406_06071).
(2) dTDP-glucose <=> dTDP-4-oxo-6-deoxy-D-glucose. dTDP-glucose <=> dTDP-4-oxo-6-deoxy-D-glucose + H2O (R06513, EC 4.2.1.46). Catalysed by dTDP-glucose 4,6-dehydratase: rfbB (BN406_05758), rffG (BN406_06073).
(3) dTDP-4-oxo-6-deoxy-D-glucose <=> dTDP-4-dehydro-beta-L-rhamnose (R06514, EC 5.1.3.13). Catalysed by dTDP-4-dehydrorhamnose 3,5-epimerase: BN406_05431, BN406_05759, BN406_06072.
(4) dTDP-4-dehydro-beta-L-rhamnose <=> dTDP-L-rhamnose. dTDP-L-rhamnose + NADP+ <=> dTDP-4-dehydro-beta-L-rhamnose + NADPH + H+ (R02777, EC 1.1.1.133). Catalysed by dTDP-4-dehydrorhamnose reductase: BN406_05757, BN406_06074.

## Phenylalanine biosynthesis, chorismate => phenylpyruvate => phenylalanine (module M00024, complete in this genome)
(1) Chorismate <=> Prephenate (R01715, EC 5.4.99.5). Catalysed by chorismate mutase: pheAa (BN406_03042).
(2) Prephenate <=> Phenylpyruvate. Prephenate <=> Phenylpyruvate + H2O + CO2 (R01373, EC 4.2.1.51). Catalysed by prephenate dehydratase: pheA (BN406_03355).
(3) Phenylpyruvate <=> L-Phenylalanine. L-Phenylalanine + 2-Oxoglutarate <=> Phenylpyruvate + L-Glutamate (R00694, EC 2.6.1.1, 2.6.1.57, 2.6.1.9). Catalysed by aspartate aminotransferase: aatA (BN406_02175), aatB (BN406_03087), aatB (BN406_03964); histidinol-phosphate aminotransferase: BN406_00708, hisC1, hisC2, hisC3; aromatic-amino-acid transaminase: tatA3 (BN406_03438).

## Tyrosine biosynthesis, chorismate => arogenate => tyrosine (module M00040, complete in this genome)
(1) Chorismate <=> Prephenate. Reaction R01715 (pheAa), as in step 1 of module M00024.
(2) Prephenate <=> L-Arogenate. Oxaloacetate + L-Arogenate <=> L-Aspartate + Prephenate (R01731, EC 2.6.1.57). Catalysed by aromatic-amino-acid transaminase: tatA3.
(3) L-Arogenate <=> L-Tyrosine. L-Arogenate + NAD+ <=> L-Tyrosine + CO2 + NADH + H+ (R00732, EC 1.3.1.43). Catalysed by cyclohexadieny/prephenate dehydrogenase: tyrC (BN406_02519).

## Cysteine biosynthesis, serine => cysteine (module M00021, complete in this genome)
(1) L-Serine <=> O-Acetyl-L-serine. L-Serine + Acetyl-CoA <=> O-Acetyl-L-serine + CoA (R00586, EC 2.3.1.30). Catalysed by serine O-acetyltransferase: cysE (BN406_01215).
(2) O-Acetyl-L-serine + Hydrogen sulfide <=> L-Cysteine. O-Acetyl-L-serine + Hydrogen sulfide <=> L-Cysteine + Acetate (R00897, EC 2.5.1.47). Catalysed by cysteine synthase: cysB (BN406_01356), cysK1 (BN406_03471).

## Photorespiration (module M00532, partly present)
(1) D-Ribulose 1,5-bisphosphate <=> 2-Phosphoglycolate + 3-Phospho-D-glycerate. D-Ribulose 1,5-bisphosphate + Oxygen <=> 3-Phospho-D-glycerate + 2-Phosphoglycolate (R03140, EC 4.1.1.39). Catalysed by ribulose-bisphosphate carboxylase large chain: cbbL (BN406_06465); ribulose-bisphosphate carboxylase small chain: cbbS (BN406_06466).
(2) 2-Phosphoglycolate <=> Glycolate. 2-Phosphoglycolate + H2O <=> Glycolate + Orthophosphate (R01334, EC 3.1.3.18). Catalysed by phosphoglycolate phosphatase: BN406_00467, gph2 (BN406_01119), gph (BN406_01591).
(3) Glycolate + Oxygen <=> Glyoxylate + Hydrogen peroxide (R00475, EC 1.1.3.15). Catalysed by glycolate dehydrogenase FAD-linked subunit: glcD (BN406_00434), glcD (BN406_06794); glycolate dehydrogenase FAD-binding subunit: glcE (BN406_00435), BN406_06795; glycolate dehydrogenase iron-sulfur subunit: BN406_00436, BN406_06796.
(4) Hydrogen peroxide <=> Oxygen. 2 Hydrogen peroxide <=> Oxygen + 2 H2O (R00009, EC 1.11.1.6). Catalysed by catalase: katA (BN406_00421), katE (BN406_05126).
(5) From the product of step 3: Glyoxylate + L-Glutamate <=> 2-Oxoglutarate + Glycine. Glycine + 2-Oxoglutarate <=> Glyoxylate + L-Glutamate (R00372, EC 2.6.1.44). Catalysed by alanine-glyoxylate transaminase / serine-glyoxylate transaminase / serine-pyruvate transaminase: BN406_03708, Agxt (BN406_04551), sgaA (BN406_06798).
Alternative to step 5: Glyoxylate => Glycine. L-Alanine + Glyoxylate <=> Pyruvate + Glycine (R00369, EC 2.6.1.44). Catalysed by alanine-glyoxylate transaminase / serine-glyoxylate transaminase / serine-pyruvate transaminase: BN406_03708, Agxt, sgaA.
(6) Glycine <=> L-Serine. 5,10-Methylenetetrahydrofolate + Glycine + H2O <=> Tetrahydrofolate + L-Serine (R00945, EC 2.1.2.1). Catalysed by glycine hydroxymethyltransferase: glyA1 (BN406_00943).
(7) L-Serine + Glyoxylate <=> Hydroxypyruvate + Glycine (R00588, EC 2.6.1.45). Catalysed by alanine-glyoxylate transaminase / serine-glyoxylate transaminase / serine-pyruvate transaminase: BN406_03708, Agxt, sgaA.
(8) Hydroxypyruvate <=> D-Glycerate. D-Glycerate + NAD+ <=> Hydroxypyruvate + NADH + H+ (R01388, EC 1.1.1.26, 1.1.1.81). Catalysed by glyoxylate reductase: gyaR3 (BN406_03304); glyoxylate/hydroxypyruvate reductase: BN406_03285, BN406_04755. Alternatively: D-Glycerate + NADP+ <=> Hydroxypyruvate + NADPH + H+ (R01392, EC 1.1.1.79, 1.1.1.81). Catalysed by glyoxylate/hydroxypyruvate reductase: BN406_03285, BN406_04755.
(9) D-Glycerate <=> 3-Phospho-D-glycerate. Reaction R01514. No gene is listed for this step.
(10) From the product of step 7: Glycine <=> Ammonia. Glycine + Tetrahydrofolate + NAD+ <=> 5,10-Methylenetetrahydrofolate + Ammonia + CO2 + NADH + H+ (R01221, EC 1.4.1.27). Catalysed by glycine cleavage system P protein (glycine dehydrogenase): gcvP (BN406_01279); dihydrolipoyl dehydrogenase: lpdA (BN406_01183), lpdV (BN406_02792), LPD2 (BN406_02904), lpdA (BN406_06654); glycine cleavage system T protein (aminomethyltransferase): gcvT (BN406_01281), BN406_03233, BN406_03238; glycine cleavage system H protein: gcvH (BN406_01280).

## Heme biosynthesis, plants and bacteria, glutamate => heme (module M00121, partly present)
(1) L-Glutamate <=> L-Glutamyl-tRNA(Glu). tRNA(Glu) + L-Glutamate + ATP <=> L-Glutamyl-tRNA(Glu) + Diphosphate + AMP (R05578, EC 6.1.1.17). Catalysed by glutamyl-tRNA synthetase: gltX (BN406_02759).
(2) L-Glutamyl-tRNA(Glu) <=> (S)-4-Amino-5-oxopentanoate. Reaction R04109. No gene is listed for this step.
(3) (S)-4-Amino-5-oxopentanoate <=> 5-Aminolevulinate. 5-Aminolevulinate <=> (S)-4-Amino-5-oxopentanoate (R02272, EC 5.4.3.8). Catalysed by glutamate-1-semialdehyde 2,1-aminomutase: BN406_04023, BN406_06745.
(4) 5-Aminolevulinate <=> Porphobilinogen. 2 5-Aminolevulinate <=> Porphobilinogen + 2 H2O (R00036, EC 4.2.1.24). Catalysed by porphobilinogen synthase: hemB (BN406_00939).
(5) Porphobilinogen <=> Hydroxymethylbilane. 4 Porphobilinogen + H2O <=> Hydroxymethylbilane + 4 Ammonia (R00084, EC 2.5.1.61). Catalysed by hydroxymethylbilane synthase: hemC (BN406_02935).
(6) Hydroxymethylbilane <=> Uroporphyrinogen III. Hydroxymethylbilane <=> Uroporphyrinogen III + H2O (R03165, EC 4.2.1.75). Catalysed by uroporphyrinogen-III synthase: hemD (BN406_02936).
(7) Uroporphyrinogen III <=> Coproporphyrinogen III. Uroporphyrinogen III <=> Coproporphyrinogen III + 4 CO2 (R03197, EC 4.1.1.37). Catalysed by uroporphyrinogen decarboxylase: hemE (BN406_03136).
(8) Coproporphyrinogen III <=> Protoporphyrinogen IX. Coproporphyrinogen III + Oxygen <=> Protoporphyrinogen IX + 2 CO2 + 2 H2O (R03220, EC 1.3.3.3). Catalysed by coproporphyrinogen III oxidase: hemF (BN406_01560). Alternatively: Coproporphyrinogen III + 2 S-Adenosyl-L-methionine <=> Protoporphyrinogen IX + 2 CO2 + 2 L-Methionine + 2 5'-Deoxyadenosine (R06895, EC 1.3.98.3). Catalysed by oxygen-independent coproporphyrinogen III oxidase: hemN (BN406_04410).
(9) Protoporphyrinogen IX => Protoporphyrin. Protoporphyrinogen IX + 3 Acceptor <=> Protoporphyrin + 3 Reduced acceptor (R12605, EC 1.3.99.-). Catalysed by protoporphyrinogen IX oxidase: BN406_03135.
(10) Protoporphyrin <=> Heme. Protoporphyrin + Fe2+ <=> Heme + 2 H+ (R00310, EC 4.98.1.1). Catalysed by protoporphyrin/coproporphyrin ferrochelatase: hemH (BN406_02661).

## Riboflavin biosynthesis, plants and bacteria, GTP => riboflavin/FMN/FAD (module M00125, partly present)
(1) GTP <=> 2,5-Diamino-6-(5-phospho-D-ribosylamino)pyrimidin-4(3H)-one. GTP + 4 H2O <=> Formate + 2,5-Diamino-6-(5-phospho-D-ribosylamino)pyrimidin-4(3H)-one + 2 Orthophosphate (R00425, EC 3.5.4.25). Catalysed by 3,4-dihydroxy 2-butanone 4-phosphate synthase / GTP cyclohydrolase II: RIBBA (BN406_00557).
(2) 2,5-Diamino-6-(5-phospho-D-ribosylamino)pyrimidin-4(3H)-one <=> 5-Amino-6-(5'-phosphoribosylamino)uracil. 2,5-Diamino-6-(5-phospho-D-ribosylamino)pyrimidin-4(3H)-one + H2O <=> 5-Amino-6-(5'-phosphoribosylamino)uracil + Ammonia (R03459, EC 3.5.4.26). Catalysed by diaminohydroxyphosphoribosylaminopyrimidine deaminase / 5-amino-6-(5-phosphoribosylamino)uracil reductase: ribD (BN406_00945).
(3) 5-Amino-6-(5'-phosphoribosylamino)uracil <=> 5-Amino-6-(5'-phospho-D-ribitylamino)uracil. 5-Amino-6-(5'-phospho-D-ribitylamino)uracil + NADP+ <=> 5-Amino-6-(5'-phosphoribosylamino)uracil + NADPH + H+ (R03458, EC 1.1.1.193). Catalysed by diaminohydroxyphosphoribosylaminopyrimidine deaminase / 5-amino-6-(5-phosphoribosylamino)uracil reductase: ribD.
(4) 5-Amino-6-(5'-phospho-D-ribitylamino)uracil <=> 5-Amino-6-(1-D-ribitylamino)uracil. Reaction R07280. No gene is listed for this step.
(5) New starting compound: D-Ribulose 5-phosphate <=> L-3,4-Dihydroxybutan-2-one 4-phosphate. D-Ribulose 5-phosphate <=> L-3,4-Dihydroxybutan-2-one 4-phosphate + Formate (R07281, EC 4.1.99.12). Catalysed by 3,4-dihydroxy 2-butanone 4-phosphate synthase: ribB (BN406_06681); 3,4-dihydroxy 2-butanone 4-phosphate synthase / GTP cyclohydrolase II: RIBBA.
(6) 5-Amino-6-(1-D-ribitylamino)uracil + L-3,4-Dihydroxybutan-2-one 4-phosphate <=> 6,7-Dimethyl-8-(D-ribityl)lumazine. 5-Amino-6-(1-D-ribitylamino)uracil + L-3,4-Dihydroxybutan-2-one 4-phosphate <=> 6,7-Dimethyl-8-(D-ribityl)lumazine + 2 H2O + Orthophosphate (R04457, EC 2.5.1.78). Catalysed by 6,7-dimethyl-8-ribityllumazine synthase: ribH1 (BN406_00950), ribH2 (BN406_02045).
(7) 6,7-Dimethyl-8-(D-ribityl)lumazine <=> Riboflavin. 2 6,7-Dimethyl-8-(D-ribityl)lumazine <=> Riboflavin + 5-Amino-6-(1-D-ribitylamino)uracil (R00066, EC 2.5.1.9). Catalysed by riboflavin synthase: ribE (BN406_00946).
(8) Riboflavin <=> FMN. ATP + Riboflavin <=> ADP + FMN (R00549, EC 2.7.1.26). Catalysed by riboflavin kinase / FMN adenylyltransferase: ribF (BN406_00452).
(9) FMN <=> FAD. ATP + FMN <=> Diphosphate + FAD (R00161, EC 2.7.7.2). Catalysed by riboflavin kinase / FMN adenylyltransferase: ribF.

## C5 isoprenoid biosynthesis, non-mevalonate pathway (module M00096, partly present)
(1) D-Glyceraldehyde 3-phosphate + Pyruvate <=> 1-Deoxy-D-xylulose 5-phosphate. Pyruvate + D-Glyceraldehyde 3-phosphate <=> 1-Deoxy-D-xylulose 5-phosphate + CO2 (R05636, EC 2.2.1.7). Catalysed by 1-deoxy-D-xylulose-5-phosphate synthase: dxs (BN406_00535).
(2) 1-Deoxy-D-xylulose 5-phosphate <=> 2-C-Methyl-D-erythritol 4-phosphate. 2-C-Methyl-D-erythritol 4-phosphate + NADP+ <=> 1-Deoxy-D-xylulose 5-phosphate + NADPH + H+ (R05688, EC 1.1.1.267). Catalysed by 1-deoxy-D-xylulose-5-phosphate reductoisomerase: dxr (BN406_02844).
(3) 2-C-Methyl-D-erythritol 4-phosphate <=> 4-(Cytidine 5'-diphospho)-2-C-methyl-D-erythritol. 2-C-Methyl-D-erythritol 4-phosphate + CTP <=> 4-(Cytidine 5'-diphospho)-2-C-methyl-D-erythritol + Diphosphate (R05633, EC 2.7.7.60). Catalysed by 2-C-methyl-D-erythritol 4-phosphate cytidylyltransferase / 2-C-methyl-D-erythritol 2,4-cyclodiphosphate synthase: ispDF (BN406_01188).
(4) 4-(Cytidine 5'-diphospho)-2-C-methyl-D-erythritol <=> 2-Phospho-4-(cytidine 5'-diphospho)-2-C-methyl-D-erythritol. 4-(Cytidine 5'-diphospho)-2-C-methyl-D-erythritol + ATP <=> 2-Phospho-4-(cytidine 5'-diphospho)-2-C-methyl-D-erythritol + ADP (R05634, EC 2.7.1.148). Catalysed by 4-diphosphocytidyl-2-C-methyl-D-erythritol kinase: ipk (BN406_00498).
(5) 2-Phospho-4-(cytidine 5'-diphospho)-2-C-methyl-D-erythritol <=> 2-C-Methyl-D-erythritol 2,4-cyclodiphosphate. 2-Phospho-4-(cytidine 5'-diphospho)-2-C-methyl-D-erythritol <=> 2-C-Methyl-D-erythritol 2,4-cyclodiphosphate + CMP (R05637, EC 4.6.1.12). Catalysed by 2-C-methyl-D-erythritol 4-phosphate cytidylyltransferase / 2-C-methyl-D-erythritol 2,4-cyclodiphosphate synthase: ispDF.
(6) 2-C-Methyl-D-erythritol 2,4-cyclodiphosphate <=> 1-Hydroxy-2-methyl-2-butenyl 4-diphosphate. 2-C-Methyl-D-erythritol 2,4-cyclodiphosphate + 2 Reduced ferredoxin <=> 1-Hydroxy-2-methyl-2-butenyl 4-diphosphate + H2O + 2 Oxidized ferredoxin (R08689, EC 1.17.7.1). Catalysed by (E)-4-hydroxy-3-methylbut-2-enyl-diphosphate synthase: ispG (BN406_03071). Alternatively: 1-Hydroxy-2-methyl-2-butenyl 4-diphosphate + H2O + Oxidized flavodoxin <=> 2-C-Methyl-D-erythritol 2,4-cyclodiphosphate + Reduced flavodoxin (R10859, EC 1.17.7.3). Catalysed by (E)-4-hydroxy-3-methylbut-2-enyl-diphosphate synthase: ispG.
(7) 1-Hydroxy-2-methyl-2-butenyl 4-diphosphate <=> Isopentenyl diphosphate. 1-Hydroxy-2-methyl-2-butenyl 4-diphosphate + 2 Reduced ferredoxin + 2 H+ <=> Isopentenyl diphosphate + 2 Oxidized ferredoxin + H2O (R05884, EC 1.17.7.4). Catalysed by 4-hydroxy-3-methylbut-2-en-1-yl diphosphate reductase: ispH (BN406_00567).
(8) Isopentenyl diphosphate <=> Dimethylallyl diphosphate. Reaction R01123. No gene is listed for this step.

## Lysine biosynthesis, DAP aminotransferase pathway, aspartate => lysine (module M00527, partly present)
(1) L-Aspartate <=> 4-Phospho-L-aspartate. Reaction R00480 (lysC), as in step 1 of module M00018.
(2) 4-Phospho-L-aspartate <=> L-Aspartate 4-semialdehyde. Reaction R02291 (asd), as in step 2 of module M00018.
(3) L-Aspartate 4-semialdehyde <=> (2S,4S)-4-Hydroxy-2,3,4,5-tetrahydrodipicolinate. L-Aspartate 4-semialdehyde + Pyruvate <=> (2S,4S)-4-Hydroxy-2,3,4,5-tetrahydrodipicolinate + H2O (R10147, EC 4.3.3.7). Catalysed by 4-hydroxy-tetrahydrodipicolinate synthase: dapA (BN406_00794), BN406_03767, BN406_03851, BN406_04169, BN406_05359, dapA2 (BN406_06518).
(4) (2S,4S)-4-Hydroxy-2,3,4,5-tetrahydrodipicolinate <=> 2,3,4,5-Tetrahydrodipicolinate. 2,3,4,5-Tetrahydrodipicolinate + NAD+ + H2O <=> (2S,4S)-4-Hydroxy-2,3,4,5-tetrahydrodipicolinate + NADH + H+ (R04198, EC 1.17.1.8). Catalysed by 4-hydroxy-tetrahydrodipicolinate reductase: dapB (BN406_03294). Alternatively: 2,3,4,5-Tetrahydrodipicolinate + NADP+ + H2O <=> (2S,4S)-4-Hydroxy-2,3,4,5-tetrahydrodipicolinate + NADPH + H+ (R04199, EC 1.17.1.8). Catalysed by 4-hydroxy-tetrahydrodipicolinate reductase: dapB.
(5) 2,3,4,5-Tetrahydrodipicolinate <=> LL-2,6-Diaminoheptanedioate. Reaction R07613. No gene is listed for this step.
(6) LL-2,6-Diaminoheptanedioate <=> meso-2,6-Diaminoheptanedioate (R02735, EC 5.1.1.7). Catalysed by diaminopimelate epimerase: dapF (BN406_03040).
